One subsystem of AGORA2 Enterococcus faecalis B1921, a genome-scale metabolic model of Enterococcus faecalis B1921, version 2.01: 11 reactions and 1 gene.

reaction | equation | compartment | EC | gene rule | PMID
Cobinamide adenyltransferase | ATP + Cobinamide + H+ <-> Adenosyl cobinamide + triphosphate(5-) | cytosol | 2.5.1.17 | - | -
Adenosyl cobinamide kinase | Adenosyl cobinamide + ATP -> Adenosyl cobinamide phosphate + ADP + H+ | cytosol | 2.7.1.156 | - | -
Adenosyl cobinamide phosphate guanyltransferase | Adenosyl cobinamide phosphate + GTP + H+ -> Adenosine-GDP-cobinamide + Diphosphate | cytosol | 2.7.1.156 | - | -
Adenosylcobalamin 5-phosphate synthase | Adenosine-GDP-cobinamide + N1-(alpha-D-ribosyl)-5,6-dimethylbenzimidazole -> Adenosylcobalamin + GMP + H+ | cytosol | 3.1.3.73 | - | -
Oxygen Independent coproporphyrinogen-III oxidase | 2 S-Adenosyl-L-methionine + Coproporphyrinogen III -> 2 CO2 + 2 5-Deoxyadenosine + 2 L-methionine + Protoporphyrinogen IX | cytosol | 1.3.99.22 | - | -
protoporphyrinogen oxidase (anaerobic) | 3 Fumarate + Protoporphyrinogen IX -> Protoporphyrin + 3 Succinate | cytosol | 1.3.3.4 | - | -
cob(I)yrinic acid a,c-diamide adenosyltransferase | ATP + Cob(I)yrinate a,c diamide + H+ -> Adenosyl cobyrinate diamide + triphosphate(5-) | cytosol | 2.5.1.17 | 1157382.3.1447_31.peg | -
alpha-ribazole 5-phosphate phosphatase | N1-(5-Phospho-alpha-D-ribosyl)-5,6-dimethylbenzimidazole + H2O -> phosphate + N1-(alpha-D-ribosyl)-5,6-dimethylbenzimidazole | cytosol | 3.1.3.- | - | -
uroporphyrinogen methyltransferase | 2 S-Adenosyl-L-methionine + Uroporphyrinogen III -> 2 S-Adenosyl-L-homocysteine + dihydrosirohydrochlorin + H+ | cytosol | 2.1.1.107 | - | -
sirohydrochlorin dehydrogenase (NAD) | dihydrosirohydrochlorin + NAD+ -> H+ + NADH + sirohydrochlorin | cytosol | 1.3.1.76, 2.1.1.107 | - | -
sirohydrochlorin ferrochelatase | Fe2+ + sirohydrochlorin -> 3 H+ + Siroheme | cytosol | 2.1.1.107, 1.3.1.76, 4.99.1.4 | - | -

Subsystem: Vitamin B12 metabolism